32019.101 (emmamglass/PATHGENN): Reactions with no subsystem
Organism: Campylobacter fetus subsp. fetus
76 reactions and 96 genes.
The model names genes by KEGG entries, such as gbm:Gbem_1088. These are probably homologs, not this organism's own genes.

1. Plastoquinol:oxidized-plastocyanin oxidoreductase, EC 1.10.9.1
   Plastoquinol-9 + 2 Oxidized plastocyanin <=> Plastoquinone A + 2 Reduced plastocyanin + 2 H+  (cytosol)
   Genes: gbm:Gbem_1088

2. Plastoquinol:oxidized-plastocyanin oxidoreductase, EC 1.10.9.1
   Plastoquinol-1 + 2 Oxidized plastocyanin <=> Plastoquinone-1 + 2 H+ + 2 Reduced plastocyanin  (cytosol)
   Genes: gbm:Gbem_1088

3. (FeFe)-hydrogenase, EC 1.12.7.2, 1.12.99.-
   2 Reducedferredoxin + 2 H+ <=> 2 Oxidizedferredoxin + H2  (cytosol)
   Genes: thg:TCELL_1277 or rrf:F11_01620 or vai:BU251_04515 or emi:Emin_1130

4. 2-oxoglutarate synthase, EC 1.2.7.3
   CO2 + H+ + Succinyl-CoA + Reducedferredoxin <=> CoA + 2-Oxoglutarate + Oxidizedferredoxin  (cytosol)
   Genes: cff:CFF8240_0907 or mtho:MOTHE_c00400 or cff:CFF8240_0906 or cff:CFF8240_0908 or cff:CFF8240_0909

5. Hydrogen-sulfide:ferredoxin oxidoreductase, EC 1.8.7.1
   7 H+ + Selenite + 6 Reducedferredoxin <=> 3 H2O + Selenide + 6 Oxidizedferredoxin  (cytosol)
   Genes: ppn:Palpr_1617

6. Hydrogen selenide:NADP+ oxidoreductase, EC 1.8.1.2
   3 H2O + 3 NADPH + Selenide <=> 3 NADP + 10 H+ + Selenite  (cytosol)

7. rxn41598_c, EC 1.18.6.2
   12 Reduced-ferredoxins + 40 H2O + 40 ATP + N2 <=> 12 Oxidized-ferredoxins + 40 ADP + 40 Phosphate + 2 NH3 + 26 H+ + 3 H2  (cytosol)

8. Aconitate Hydratase, Glyoxysome, EC 4.2.1.3
   Citrate <=> Isocitrate  (cytosol)
   Genes: cft:CFF04554_0987

9. Pled, EC 2.7.7.65
   2 GTP <=> cdiGMP + 2 PPi + 2 H+  (cytosol)
   Genes: nap:C3L23_05350 or dwd:DSCW_56680 or ask:EI285_02345 or sbx:CA265_01480 or dav:DESACE_07545 or nmu:Nmul_A2693 or paco:AACT_2886 or caby:Cabys_1654 or sua:Saut_0637 or nwr:E3U44_04855 or dti:Desti_0042 or tjr:TherJR_1765 or arp:NIES39_C01090 or tfr:BR63_17360 or mpz:Marpi_0688 or gtl:EP073_00665 or chit:FW415_16785 or lsd:EMK97_18055 or hmr:Hipma_0333 or mbd:MEBOL_006620 or mpy:Mpsy_1340 or mpur:MARPU_11275 or cdrk:B9W14_01885

10. Phosphodiesterase (Misleading), EC 3.1.4.52
   H2O + cdiGMP <=> 5'-Phosphoguanylyl(3'->5')guanosine + H+  (cytosol)
   Genes: mad:HP15_p187g91 or amac:MASE_09290 or sks:FCN78_13890 or zdf:AN401_00140

11. Atp:L-Selenomethione S-Adenosyltransferase, EC 2.5.1.6
   Selenomethionine + H2O + ATP <=> Se-Adenosylselenomethionine + Phosphate + PPi + H+  (cytosol)
   Genes: cft:CFF04554_0729

12. 3'(2'),5'-BISPHOSPHATE-NUCLEOTIDASE-RXN, EC 3.1.3.7
   Adenosine 3-5-bisphosphate + H2O => Phosphate + AMP  (cytosol)
   Genes: falb:HYN59_10845 or dal:Dalk_2742 or cff:CFF8240_0179

13. N-Acetylmuramoyl-Ala amidohydrolase, EC 3.5.1.28
   N-Acetylmuramoyl-Ala + H2O <=> N-Acetyl-D-muramoate + L-Alanine  (cytosol)
   Genes: cft:CFF04554_1237 or ppe:PEPE_0453 or vex:VEA_002256

14. Protein biosynthesis
   0.5 L-Alanine + 0.25 L-Arginine + 0.5 L-Asparagine + 0.5 L-Aspartate + 0.05 L-Cysteine + 0.25 L-Glutamine + 0.5 L-Glutamate + 0.5 Glycine + 0.05 L-Histidine + 0.5 L-Isoleucine + 0.5 L-Leucine + 0.5 L-Lysine + 0.25 L-Methionine + 0.5 L-Phenylalanine + 0.25 L-Proline + 0.5 L-Serine + 0.5 L-Threonine + 0.05 L-Tryptophan + 0.25 L-Tyrosine + 0.5 L-Valine + H2O + 20 ATP => Protein biosynthesis + 20 ADP + 20 Phosphate  (cytosol)

15. Biomass Reaction
   0.4 Protein biosynthesis + 0.15 RNA transcription + 0.05 DNA replication + 0.05 Lipid + 0.2 Cofactor Pool + 20 H2O + 20 ATP => Biomass + 20 ADP + 20 Phosphate  (cytosol)

16. tRNA-guanine:queuine tRNA-ribosyltransferase, EC 2.4.2.29
   Base Q + tRNA guanine <=> tRNA queuine + Guanine  (cytosol)
   Genes: psf:PSE_3210 or cff:CFF8240_0980

17. Methanol Hydrogen Peroxide Oxidoreductase, EC 1.11.1.21, 1.11.1.6, 1.11.1.7
   H2O2 + Methanol => Formaldehyde + 2 H2O  (cytosol)
   Genes: cff:CFF8240_1057 or cfz:CSG_19400 or cft:CFF04554_1761 or rsa:RSal33209_0845

18. 4-(phosphonooxy)threonine:NAD oxidoreductase, EC 1.1.1.262
   NAD + 4-(Phosphonooxy)-threonine => NADH + CO2 + 3-Amino-2-oxopropyl phosphate  (cytosol)
   Genes: rhj:HZY79_12550 or cff:CFF8240_0681

19. Hydrogen Sulfide Nadp Oxidoreductase
   H2S + 3 H2O + NADP <=> Sulfite + NADPH + 5 H+  (cytosol)
   Genes: roo:G5S37_05320 or abu:Abu_0730

20. O3-Acetyl-L-serine acetate-lyase (adding hydrogen sulfide), EC 2.5.1.47, 2.5.1.49
   H2S2O3 + O-Acetyl-L-serine + trdrd <=> Acetate + L-Cysteine + H+ + Sulfite + trdox  (cytosol)
   Genes: cff:CFF8240_0919 or cff:CFF8240_0922

21. Dinucleotide nucleotidohydrolase, EC 3.6.1.9
   Dinucleotide + H2O <=> 2 Mononucleotide + 2 H+  (cytosol)
   Genes: nah:F5544_28270

22. [enzyme]-S-sulfanylcysteine:tRNA-uridine sulfurtransferase(ATP-hydrolysing), EC 2.8.1.4
   tRNA uridine + C15812 + ATP <=> tRNA containing s2U + C15811 + PPi + AMP  (cytosol)
   Genes: cff:CFF8240_1746 or cff:CFF8240_1482

23. (S)-2-Acetolactate pyruvate-lyase (carboxylating), EC 2.2.1.6
   2-Hydroxyethyl-ThPP + Pyruvate <=> TPP + (2S)-2-hydroxy-2-methyl-3-oxobutanoate  (cytosol)
   Genes: cff:CFF8240_0817 or cff:CFF8240_0816

24. (S)-2-Aceto-2-hydroxybutanoate pyruvate-lyase (carboxylating), EC 2.2.1.6
   2-Oxobutyrate + 2-Hydroxyethyl-ThPP <=> 2-Aceto-2-hydroxybutanoate + TPP  (cytosol)
   Genes: cff:CFF8240_0817 or cff:CFF8240_0816

25. 2-Acetolactate pyruvate-lyase (carboxylating), EC 2.2.1.6
   Pyruvate + 2-Hydroxyethyl-ThPP <=> TPP + ALCTT  (cytosol)
   Genes: cff:CFF8240_0817 or cff:CFF8240_0816

26. Udp Glucose Nad 6 Oxidoreductase
   H2O + NAD + UDP-glucose => UDPglucuronate + NADH + 4 H+  (cytosol)
   Genes: cft:CFF04554_1403

27. 3-Methyl-2-Oxobutanoate:Lipoamide Oxidoreductase(Decarboxylating And Acceptor-2-Methylpropanoylating), EC 1.2.4.4
   Lipoamide + H+ + 3-Methyl-2-oxobutanoate => S-(2-Methylpropionyl)-dihydrolipoamide + CO2  (cytosol)
   Genes: vbl:L21SP4_02476

28. 2-oxoisovalerate dehydrogenase, putative / 3-methyl-2-oxobutanoate dehydrogenase, putative / branched-chain alpha-keto acid dehydrogenase E1 alpha subunit, putative, EC 1.2.4.4
   2-Oxo-3-methylvalerate + H+ + Lipoamide <=> S-(2-Methylbutanoyl)-dihydrolipoamide + CO2  (cytosol)
   Genes: vbl:L21SP4_02476

29. UDP-glucose:ditrans,octacis-undecaprenyl-phosphate glucose phosphotransferase, EC 2.7.8.31
   (2Z,6Z,10Z,14Z,18Z,22Z,26Z,30Z,34E,38E)-3,7,11,15,19,23,27,31,35,39,43-undecamethyltetratetraconta-2,6,10,14,18,22,26,30,34,38,42-undecaen-1-yl phosphate + UDP-glucose <=> alpha-D-Glucopyranosyl-diphospho-ditrans,octacis-undecaprenol + UMP  (cytosol)
   Genes: bbt:BBta_1068 or pbor:BSF38_00473

30. Malate Oxidase, EC 1.1.3.3
   O2 + L-Malate => H2O2 + Oxaloacetate  (cytosol)
   Genes: cft:CFF04554_0621

31. Nicotinate Nucleotide Pyrophosphate Phosphoribosyltransferase Carboxylating
   3 Quinolinate + H+ + 5 PRPP => 6 PPi + 13 CO + 3 Nicotinate ribonucleotide  (cytosol)
   Genes: cff:CFF8240_0821 or hac:Hac_0200

32. Histidinol dehydrogenase, EC 1.1.1.23
   H2O + 2 NAD + L-Histidinol <=> 2 NADH + 3 H+ + L-Histidine  (cytosol)
   Genes: tpi:TREPR_3204 or cft:CFF04554_0511

33. Acetaldehyde oxime hydro-lyase, EC 4.99.1.5
   Aldoxime <=> H2O + R-CN  (cytosol)
   Genes: noh:G5V57_16060

34. tRNA containing 5-carboxymethylaminomethyl-2-thiouridine:oxygenoxidoreductase, EC 1.5.3.-
   tRNA containing cnm5s2U + H2O + O2 <=> Glyoxalate + tRNA containing 5-aminomethyl-2-thiouridine + H2O2  (cytosol)
   Genes: cfx:CFV97608_1260

35. S-adenosyl-L-methionine:tRNA 5-methylaminomethyl-2-thiouridinemethyltransferase, EC 2.1.1.61
   tRNA containing 5-aminomethyl-2-thiouridine + S-Adenosyl-L-methionine <=> tRNA containing 5-methylaminomethyl-2-thiouridylate + S-Adenosyl-homocysteine + H+  (cytosol)
   Genes: cfx:CFV97608_1260

36. ATP:adenylylsulfate 3'-phosphotransferase, EC 2.7.1.25
   ATP + Adenylylselenate <=> 3'-Phosphoadenylylselenate + ADP + H+  (cytosol)
   Genes: taz:TREAZ_1731 or fpla:A4U99_03100 or brk:CWS35_01960 or clb:Clo1100_1949 or pmob:HG718_01310 or gxl:H845_1736

37. ATP:N-acetyl-D-glucosamine 1-phosphotransferase, EC 2.7.1.162
   N-Acetyl-beta-D-glucosamine + ATP <=> 2-acetamido-2-deoxy-1-O-phosphonato-alpha-D-glucopyranose + ADP + H+  (cytosol)
   Genes: bapi:BBC0122_001370

38. UDP-N-acetyl-D-glucosamine:protein-O-beta-N-acetyl-D-glucosaminyl transferase, EC 2.4.1.255
   [Protein]-L-serine + UDP-N-acetylglucosamine <=> [Protein]-3-O-(N-acetyl-D-glucosaminyl)-L-serine + UDP  (cytosol)
   Genes: mfn:Ga0123462_2130

39. NADH:(quinone-acceptor) oxidoreductase, EC 1.6.5.2
   Vitamin K + NADH + H+ <=> Reduced Vitamin K + NAD  (cytosol)
   Genes: nfl:COO91_09406 or bcz:BCE33L3128

40. 1.3.1.10-RXN, EC 1.3.1.104, 1.3.1.39
   Acyl-[acyl-carrier protein] + NADP <=> trans-2,3-Dehydroacyl-[acyl-carrier protein] + NADPH + H+  (cytosol)
   Genes: cff:CFF8240_1426

41. Monocarboxylic acid amide amidohydrolase, EC 3.5.1.4
   Monocarboxylic acid amide + H2O <=> NH3 + Carboxylic acid  (cytosol)
   Genes: lagg:B0E33_10030

42. CTP:tRNA cytidylyltransferase, EC 2.7.7.72
   tRNA with a 3' cytidine + CTP <=> tRNA with a 3' CC + PPi + H+  (cytosol)
   Genes: cfz:CSG_9780

43. ATP:tRNA adenylyltransferase, EC 2.7.7.72
   tRNA with a 3' CC + ATP <=> tRNA with a 3' CCA end + PPi + H+  (cytosol)
   Genes: cfz:CSG_9780

44. Acylphosphatase, EC 3.6.1.7
   H2O + 1,3-Bisphospho-D-glycerate => Phosphate + H+ + 3-Phosphoglycerate  (cytosol)
   Genes: sca:SCA_1047

45. glutathione-disulfide reductase, EC 1.8.1.7
   NADH + H+ + Oxidized glutathione <=> NAD + 2 GSH  (cytosol)
   Genes: llm:llmg_2331

46. dTDPglucose 4-epimerase, EC 5.1.3.2
   dTDPglucose <=> dTDP-galactose  (cytosol)
   Genes: cff:CFF8240_1392

47. DNA replication
   dATP + 0.5 dCTP + TTP + 0.5 dGTP + 4 ATP + H2O => DNA replication + 4 ADP + 4 Phosphate + PPi  (cytosol)

48. Sodium Pump, EC 3.6.3.9, 7.2.2.l
   H2O [extracellular] + 2 K+ [extracellular] + 3 Na+ [extracellular] + ATP [cytosol] <=> 2 K+ [cytosol] + 3 Na+ [cytosol] + ADP [cytosol] + Phosphate [cytosol] + H+ [cytosol]

49. myristoyl-UDP-glucosyltransferase (monoglucosyl)
   1,2-Diacyl-sn-glycerol ditetradecanoyl + UDP-glucose <=> Monoglucosyl-1,2 dimyristoylglycerol + UDP  (cytosol)

50. Lipid composition
   0.005 Phosphatidylglycerophosphate ditetradecanoyl + 0.005 Phosphatidylglycerophosphate dihexadecanoyl + 0.005 Phosphatidylglycerol dioctadecanoyl + 0.005 Diglucosyl-1,2 dipalmitoylglycerol + 0.005 Diglucosyl-1,2 dimyristoylglycerol + 0.005 Monoglucosyl-1,2 dipalmitoylglycerol + 0.005 Monoglucosyl-1,2 dimyristoylglycerol => Lipid  (cytosol)

51. myristoyl-UDP-glucosyltransferase (diglucosyl)
   UDP-glucose + Monoglucosyl-1,2 dimyristoylglycerol <=> UDP + Diglucosyl-1,2 dimyristoylglycerol  (cytosol)

52. RNA transcription
   0.5 CTP + 0.5 UTP + 2 ATP + 0.5 GTP + H2O => RNA transcription + 2 ADP + 2 Phosphate + PPi  (cytosol)

53. Fatty acid oxidation (n-C16:0)
   7 NADH + PPi + AMP + 8 Acetyl-CoA + 8 H+ + 7 FADH2 => 7 H2O + ATP + 7 NAD + 8 CoA + 7 FAD + Palmitate  (cytosol)

54. Lysophospholipase L2 (2-acylglycerophosphotidate, n-C16:0), EC 3.1.1.5
   2-hexadecanoyl-sn-glycerol 3-phosphate + H2O <=> 2 H+ + Glycerol-3-phosphate + Palmitate  (cytosol)

55. Phosphatidylglycerol synthase (n-C18:0), EC 2.7.8.5
   CDP-1,2-dioctadecanoylglycerol + Glycerol-3-phosphate <=> Phosphatidylglycerophosphate dioctadecanoyl + CMP  (cytosol)

56. phosphatidylglycerol phosphate phosphatase (n-C18:0), EC 3.1.3.27
   H2O + Phosphatidylglycerophosphate dioctadecanoyl <=> Phosphate + H+ + Phosphatidylglycerol dioctadecanoyl  (cytosol)

57. Phosphatidylglycerol synthase (n-C16:0), EC 2.7.8.5
   CDP-1,2-dihexadecanoylglycerol + Glycerol-3-phosphate <=> CMP + Phosphatidylglycerophosphate dihexadecanoyl  (cytosol)

58. Phosphatidylglycerol synthase (n-C14:0), EC 2.7.8.5
   Glycerol-3-phosphate + CDP-1,2-ditetradecanoylglycerol <=> CMP + Phosphatidylglycerophosphate ditetradecanoyl  (cytosol)

59. Lysophospholipase L1 (2-acylglycerophosphotidate, n-C18:0) (periplasm), EC 3.1.1.5
   1-octadecanoyl-sn-glycerol 3-phosphate + H2O <=> ocdca + H+ + Glycerol-3-phosphate  (cytosol)

60. glycerol-3-phosphate acyltransferase (C14:0), EC 2.3.1.15
   Glycerol-3-phosphate + Myristoyl-ACP <=> ACP + 1-tetradecanoyl-sn-glycerol 3-phosphate  (cytosol)

61. 1-tetradecanoyl-sn-glycerol 3-phosphate O-acyltransferase (n-C14:0), EC 2.3.1.51
   1-tetradecanoyl-sn-glycerol 3-phosphate + H+ + Myristoyl-ACP <=> 1,2-ditetradecanoyl-sn-glycerol 3-phosphate + ACP  (cytosol)

62. CDP-Diacylglycerol pyrophostatase (n-C14:0), EC 3.6.1.26
   CDP-1,2-ditetradecanoylglycerol + H2O <=> 1,2-ditetradecanoyl-sn-glycerol 3-phosphate + CMP + H+  (cytosol)

63. diacylglycerol kinase (n-C14:0), EC 2.7.1.107
   ATP + 1,2-Diacyl-sn-glycerol ditetradecanoyl <=> ADP + 1,2-ditetradecanoyl-sn-glycerol 3-phosphate  (cytosol)

64. Phospholipase A2 (phosphatidate, n-C18:0) (periplasm), EC 3.1.1.4
   H2O + 1,2-dioctadecanoyl-sn-glycerol 3-phosphate <=> 2 H+ + ocdca + 1-octadecanoyl-sn-glycerol 3-phosphate  (cytosol)

65. Phospholipase A1 (phosphatidate, n-C16:0) (periplasm), EC 3.1.1.32
   H2O + 1,2-dihexadecanoyl-sn-glycerol 3-phosphate <=> H+ + Palmitate + 2-hexadecanoyl-sn-glycerol 3-phosphate  (cytosol)

66. CDP-Diacylglycerol pyrophostatase (n-C18:0), EC 3.6.1.26
   CDP-1,2-dioctadecanoylglycerol + H2O <=> 1,2-dioctadecanoyl-sn-glycerol 3-phosphate + CMP + H+  (cytosol)

67. Cofactor Pool
   0.005 Folate + 0.005 Mn2+ + 0.005 BIOT + 0.005 PAN + 0.005 Pyridoxol + 0.005 Nicotinamide + 0.005 ABEE + 0.005 Riboflavin + 0.005 Thiamin + 0.005 Co2+ + 0.005 Mg + 0.005 Na+ + 0.005 Ca2+ + 0.005 Fe2+ + 0.005 K+ + 0.005 Cl- + 0.005 Acetyl-CoA + 0.0005 CoA + 0.0005 FAD + 0.005 NAD + 0.005 NADH + 0.005 NADP + 0.005 NADPH + 0.005 ATP + 0.005 ADP + 0.5 Phosphate + 0.005 PPi + 0.005 GTP + 0.005 GDP => Cofactor Pool  (cytosol)

68. diacylglycerol kinase (n-C16:0), EC 2.7.1.107
   1,2-Diacyl-sn-glycerol dihexadecanoyl + ATP <=> 1,2-dihexadecanoyl-sn-glycerol 3-phosphate + ADP  (cytosol)

69. CDP-Diacylglycerol pyrophostatase (n-C16:0), EC 3.6.1.26
   CDP-1,2-dihexadecanoylglycerol + H2O <=> CMP + H+ + 1,2-dihexadecanoyl-sn-glycerol 3-phosphate  (cytosol)

70. Fatty acid oxidation (octadecanoate)
   8 NADH + PPi + AMP + 9 Acetyl-CoA + 9 H+ + 8 FADH2 => 8 H2O + ATP + 8 NAD + 9 CoA + 8 FAD + ocdca  (cytosol)

71. palmitoyl-UDP-glucosyltransferase (monoglucosyl)
   UDP-glucose + 1,2-Diacyl-sn-glycerol dihexadecanoyl <=> UDP + Monoglucosyl-1,2 dipalmitoylglycerol  (cytosol)

72. palmitoyl-UDP-glucosyltransferase (diglucosyl)
   UDP-glucose + Monoglucosyl-1,2 dipalmitoylglycerol <=> UDP + Diglucosyl-1,2 dipalmitoylglycerol  (cytosol)

73. biotin carboxylase, EC 6.3.4.14
   Holo-[carboxylase] + ATP + H2CO3 <=> Carboxybiotin-carboxyl-carrier protein + ADP + Phosphate + H+  (cytosol)
   Genes: cff:CFF8240_1564

74. Acetyl-Coa Carboxylase (Biotin-Dependent), EC 6.4.1.2
   Acetyl-CoA + Carboxybiotin-carboxyl-carrier protein <=> Malonyl-CoA + Holo-[carboxylase]  (cytosol)
   Genes: cff:CFF8240_0251 or cff:CFF8240_1364

75. Cytochrome C Oxidase, EC 1.7.2.1, 1.9.3.1
   O2 + 4 H+ + 4 Cytochrome c2+ <=> 2 H2O + 4 Cytochrome c3+  (cytosol)
   Genes: hyr:BSY239_3393 or hhy:Halhy_4875

76. Nitrite:(acceptor) oxidoreductase, EC 1.7.99.4
   H2O + Nitrite + 2 Cytochrome c3+ <=> Nitrate + 3 H+ + 2 Cytochrome c2+  (cytosol)
   Genes: cff:CFF8240_1161

Genes: gbm:Gbem_1088, thg:TCELL_1277, rrf:F11_01620, vai:BU251_04515, emi:Emin_1130, cft:CFF04554_0987, nap:C3L23_05350, dwd:DSCW_56680, ask:EI285_02345, sbx:CA265_01480, dav:DESACE_07545, nmu:Nmul_A2693, paco:AACT_2886, caby:Cabys_1654, sua:Saut_0637, nwr:E3U44_04855, dti:Desti_0042, tjr:TherJR_1765, arp:NIES39_C01090, tfr:BR63_17360, mpz:Marpi_0688, gtl:EP073_00665, chit:FW415_16785, lsd:EMK97_18055, hmr:Hipma_0333, mbd:MEBOL_006620, mpy:Mpsy_1340, mpur:MARPU_11275, cdrk:B9W14_01885, cff:CFF8240_1564, cft:CFF04554_0729, falb:HYN59_10845, dal:Dalk_2742, cff:CFF8240_0179, cft:CFF04554_1237, ppe:PEPE_0453, vex:VEA_002256, psf:PSE_3210, cff:CFF8240_0980, cff:CFF8240_1057, cfz:CSG_19400, cft:CFF04554_1761, rsa:RSal33209_0845, rhj:HZY79_12550, cff:CFF8240_0681, roo:G5S37_05320, abu:Abu_0730, nah:F5544_28270, mad:HP15_p187g91, amac:MASE_09290, sks:FCN78_13890, zdf:AN401_00140, cff:CFF8240_0919, cff:CFF8240_0922, cff:CFF8240_1746, cff:CFF8240_1482, cff:CFF8240_0817, cff:CFF8240_0816, cft:CFF04554_1403, cff:CFF8240_0907, mtho:MOTHE_c00400, cff:CFF8240_0906, cff:CFF8240_0908, cff:CFF8240_0909, vbl:L21SP4_02476, bbt:BBta_1068, pbor:BSF38_00473, cft:CFF04554_0621, cff:CFF8240_0821, hac:Hac_0200, tpi:TREPR_3204, cft:CFF04554_0511, noh:G5V57_16060, cfx:CFV97608_1260, cff:CFF8240_0251, cff:CFF8240_1364, taz:TREAZ_1731, fpla:A4U99_03100, brk:CWS35_01960, clb:Clo1100_1949, pmob:HG718_01310, gxl:H845_1736, bapi:BBC0122_001370, mfn:Ga0123462_2130, nfl:COO91_09406, bcz:BCE33L3128, cff:CFF8240_1426, ppn:Palpr_1617, lagg:B0E33_10030, cfz:CSG_9780, sca:SCA_1047, llm:llmg_2331, hyr:BSY239_3393, hhy:Halhy_4875, cff:CFF8240_1161, cff:CFF8240_1392